# Fatty acid degradation - Enterobacter cloacae ECNIH2
KEGG pathway ecle00071
Organism: Enterobacter cloacae ECNIH2 (Prokaryotes > Bacteria > Enterobacteria > Enterobacter)
Projected from a reference pathway through KEGG orthologs, so not all of it need apply to this organism.
Class: Metabolism > Lipid metabolism

[beta-Oxidation (module M00087, complete in this genome)]
(1) Palmitoyl-CoA => trans-Hexadec-2-enoyl-CoA. Palmitoyl-CoA + FAD <=> trans-Hexadec-2-enoyl-CoA + FADH2 (R01279, EC 1.3.99.-). Catalysed by acyl-CoA dehydrogenase: fadE (ECNIH2_05280).
(2) trans-Hexadec-2-enoyl-CoA <=> (S)-3-Hydroxyhexadecanoyl-CoA. (S)-3-Hydroxyhexadecanoyl-CoA <=> trans-Hexadec-2-enoyl-CoA + H2O (R04738, EC 4.2.1.17). Catalysed by enoyl-CoA hydratase: ECNIH2_10940; 3-hydroxyacyl-CoA dehydrogenase / enoyl-CoA hydratase / 3-hydroxybutyryl-CoA epimerase: fadJ (ECNIH2_16265); 3-hydroxyacyl-CoA dehydrogenase / enoyl-CoA hydratase / 3-hydroxybutyryl-CoA epimerase / enoyl-CoA isomerase: fadB (ECNIH2_22510).
(3) (S)-3-Hydroxyhexadecanoyl-CoA <=> 3-Oxopalmitoyl-CoA. (S)-3-Hydroxyhexadecanoyl-CoA + NAD+ <=> 3-Oxopalmitoyl-CoA + NADH + H+ (R04737, EC 1.1.1.35). Catalysed by 3-hydroxyacyl-CoA dehydrogenase / enoyl-CoA hydratase / 3-hydroxybutyryl-CoA epimerase: fadJ; 3-hydroxyacyl-CoA dehydrogenase / enoyl-CoA hydratase / 3-hydroxybutyryl-CoA epimerase / enoyl-CoA isomerase: fadB.
(4) 3-Oxopalmitoyl-CoA <=> Tetradecanoyl-CoA + Acetyl-CoA. Tetradecanoyl-CoA + Acetyl-CoA <=> CoA + 3-Oxopalmitoyl-CoA (R03991, EC 2.3.1.16). Catalysed by acetyl-CoA acyltransferase: fadA (ECNIH2_22515), fadI (ECNIH2_16270).
(5) Tetradecanoyl-CoA => trans-Tetradec-2-enoyl-CoA. Tetradecanoyl-CoA + FAD <=> trans-Tetradec-2-enoyl-CoA + FADH2 (R03990, EC 1.3.99.-). Catalysed by acyl-CoA dehydrogenase: fadE.
(6) trans-Tetradec-2-enoyl-CoA <=> (S)-3-Hydroxytetradecanoyl-CoA. (S)-3-Hydroxytetradecanoyl-CoA <=> trans-Tetradec-2-enoyl-CoA + H2O (R04740, EC 4.2.1.17). Catalysed by enoyl-CoA hydratase: ECNIH2_10940; 3-hydroxyacyl-CoA dehydrogenase / enoyl-CoA hydratase / 3-hydroxybutyryl-CoA epimerase: fadJ; 3-hydroxyacyl-CoA dehydrogenase / enoyl-CoA hydratase / 3-hydroxybutyryl-CoA epimerase / enoyl-CoA isomerase: fadB.
(7) (S)-3-Hydroxytetradecanoyl-CoA <=> 3-Oxotetradecanoyl-CoA. (S)-3-Hydroxytetradecanoyl-CoA + NAD+ <=> 3-Oxotetradecanoyl-CoA + NADH (R04739, EC 1.1.1.35). Catalysed by 3-hydroxyacyl-CoA dehydrogenase / enoyl-CoA hydratase / 3-hydroxybutyryl-CoA epimerase: fadJ; 3-hydroxyacyl-CoA dehydrogenase / enoyl-CoA hydratase / 3-hydroxybutyryl-CoA epimerase / enoyl-CoA isomerase: fadB.
(8) 3-Oxotetradecanoyl-CoA <=> Lauroyl-CoA + Acetyl-CoA. Lauroyl-CoA + Acetyl-CoA <=> CoA + 3-Oxotetradecanoyl-CoA (R03858, EC 2.3.1.16). Catalysed by acetyl-CoA acyltransferase: fadA, fadI.
(9) Lauroyl-CoA => 2-trans-Dodecenoyl-CoA. Lauroyl-CoA + FAD <=> 2-trans-Dodecenoyl-CoA + FADH2 (R03857, EC 1.3.99.-). Catalysed by acyl-CoA dehydrogenase: fadE.
(10) 2-trans-Dodecenoyl-CoA <=> (S)-3-Hydroxydodecanoyl-CoA. (S)-3-Hydroxydodecanoyl-CoA <=> 2-trans-Dodecenoyl-CoA + H2O (R04170, EC 4.2.1.17). Catalysed by enoyl-CoA hydratase: ECNIH2_10940; 3-hydroxyacyl-CoA dehydrogenase / enoyl-CoA hydratase / 3-hydroxybutyryl-CoA epimerase: fadJ; 3-hydroxyacyl-CoA dehydrogenase / enoyl-CoA hydratase / 3-hydroxybutyryl-CoA epimerase / enoyl-CoA isomerase: fadB.
(11) (S)-3-Hydroxydodecanoyl-CoA <=> 3-Oxododecanoyl-CoA. (S)-3-Hydroxydodecanoyl-CoA + NAD+ <=> 3-Oxododecanoyl-CoA + NADH + H+ (R04741, EC 1.1.1.35). Catalysed by 3-hydroxyacyl-CoA dehydrogenase / enoyl-CoA hydratase / 3-hydroxybutyryl-CoA epimerase: fadJ; 3-hydroxyacyl-CoA dehydrogenase / enoyl-CoA hydratase / 3-hydroxybutyryl-CoA epimerase / enoyl-CoA isomerase: fadB.
(12) 3-Oxododecanoyl-CoA <=> Decanoyl-CoA + Acetyl-CoA. Decanoyl-CoA + Acetyl-CoA <=> CoA + 3-Oxododecanoyl-CoA (R04742, EC 2.3.1.16). Catalysed by acetyl-CoA acyltransferase: fadA, fadI.
(13) Decanoyl-CoA => trans-Dec-2-enoyl-CoA. Decanoyl-CoA + FAD <=> trans-Dec-2-enoyl-CoA + FADH2 (R04754, EC 1.3.99.-). Catalysed by acyl-CoA dehydrogenase: fadE.
(14) trans-Dec-2-enoyl-CoA <=> (S)-Hydroxydecanoyl-CoA. (S)-Hydroxydecanoyl-CoA <=> trans-Dec-2-enoyl-CoA + H2O (R04744, EC 4.2.1.17). Catalysed by enoyl-CoA hydratase: ECNIH2_10940; 3-hydroxyacyl-CoA dehydrogenase / enoyl-CoA hydratase / 3-hydroxybutyryl-CoA epimerase: fadJ; 3-hydroxyacyl-CoA dehydrogenase / enoyl-CoA hydratase / 3-hydroxybutyryl-CoA epimerase / enoyl-CoA isomerase: fadB.
(15) (S)-Hydroxydecanoyl-CoA <=> 3-Oxodecanoyl-CoA. Reaction R04743. No gene is listed for this step.
(16) 3-Oxodecanoyl-CoA <=> Octanoyl-CoA + Acetyl-CoA. Octanoyl-CoA + Acetyl-CoA <=> CoA + 3-Oxodecanoyl-CoA (R03778, EC 2.3.1.16). Catalysed by acetyl-CoA acyltransferase: fadA, fadI.
(17) Octanoyl-CoA => trans-Oct-2-enoyl-CoA. Octanoyl-CoA + FAD <=> trans-Oct-2-enoyl-CoA + FADH2 (R03777, EC 1.3.99.-). Catalysed by acyl-CoA dehydrogenase: fadE.
(18) trans-Oct-2-enoyl-CoA <=> (S)-3-Hydroxyoctanoyl-CoA. (S)-3-Hydroxyoctanoyl-CoA <=> trans-Oct-2-enoyl-CoA + H2O (R04746, EC 4.2.1.17). Catalysed by enoyl-CoA hydratase: ECNIH2_10940; 3-hydroxyacyl-CoA dehydrogenase / enoyl-CoA hydratase / 3-hydroxybutyryl-CoA epimerase: fadJ; 3-hydroxyacyl-CoA dehydrogenase / enoyl-CoA hydratase / 3-hydroxybutyryl-CoA epimerase / enoyl-CoA isomerase: fadB.
(19) (S)-3-Hydroxyoctanoyl-CoA <=> 3-Oxooctanoyl-CoA. (S)-3-Hydroxyoctanoyl-CoA + NAD+ <=> 3-Oxooctanoyl-CoA + NADH + H+ (R04745, EC 1.1.1.35). Catalysed by 3-hydroxyacyl-CoA dehydrogenase / enoyl-CoA hydratase / 3-hydroxybutyryl-CoA epimerase: fadJ; 3-hydroxyacyl-CoA dehydrogenase / enoyl-CoA hydratase / 3-hydroxybutyryl-CoA epimerase / enoyl-CoA isomerase: fadB.
(20) 3-Oxooctanoyl-CoA <=> Hexanoyl-CoA + Acetyl-CoA. Hexanoyl-CoA + Acetyl-CoA <=> CoA + 3-Oxooctanoyl-CoA (R04747, EC 2.3.1.16). Catalysed by acetyl-CoA acyltransferase: fadA, fadI.
(21) Hexanoyl-CoA => trans-Hex-2-enoyl-CoA. Hexanoyl-CoA + FAD <=> trans-Hex-2-enoyl-CoA + FADH2 (R04751, EC 1.3.99.-). Catalysed by acyl-CoA dehydrogenase: fadE.
(22) trans-Hex-2-enoyl-CoA <=> (S)-Hydroxyhexanoyl-CoA. (S)-Hydroxyhexanoyl-CoA <=> trans-Hex-2-enoyl-CoA + H2O (R04749, EC 4.2.1.17). Catalysed by enoyl-CoA hydratase: ECNIH2_10940; 3-hydroxyacyl-CoA dehydrogenase / enoyl-CoA hydratase / 3-hydroxybutyryl-CoA epimerase: fadJ; 3-hydroxyacyl-CoA dehydrogenase / enoyl-CoA hydratase / 3-hydroxybutyryl-CoA epimerase / enoyl-CoA isomerase: fadB.
(23) (S)-Hydroxyhexanoyl-CoA <=> 3-Oxohexanoyl-CoA. (S)-Hydroxyhexanoyl-CoA + NAD+ <=> 3-Oxohexanoyl-CoA + NADH + H+ (R04748, EC 1.1.1.35). Catalysed by 3-hydroxyacyl-CoA dehydrogenase / enoyl-CoA hydratase / 3-hydroxybutyryl-CoA epimerase: fadJ; 3-hydroxyacyl-CoA dehydrogenase / enoyl-CoA hydratase / 3-hydroxybutyryl-CoA epimerase / enoyl-CoA isomerase: fadB.
(24) 3-Oxohexanoyl-CoA <=> Butanoyl-CoA + Acetyl-CoA. Acetyl-CoA + Butanoyl-CoA <=> CoA + 3-Oxohexanoyl-CoA (R01177, EC 2.3.1.16, 2.3.1.9). Catalysed by acetyl-CoA C-acetyltransferase: ECNIH2_18605; acetyl-CoA acyltransferase: fadA, fadI.
(25) Butanoyl-CoA => Crotonoyl-CoA. Butanoyl-CoA + FAD <=> FADH2 + Crotonoyl-CoA (R01175, EC 1.3.99.-). Catalysed by acyl-CoA dehydrogenase: fadE.
(26) Crotonoyl-CoA <=> (S)-3-Hydroxybutanoyl-CoA. (S)-3-Hydroxybutanoyl-CoA <=> Crotonoyl-CoA + H2O (R03026, EC 4.2.1.17). Catalysed by enoyl-CoA hydratase: ECNIH2_10940; 3-hydroxyacyl-CoA dehydrogenase / enoyl-CoA hydratase / 3-hydroxybutyryl-CoA epimerase: fadJ; 3-hydroxyacyl-CoA dehydrogenase / enoyl-CoA hydratase / 3-hydroxybutyryl-CoA epimerase / enoyl-CoA isomerase: fadB.
(27) (S)-3-Hydroxybutanoyl-CoA <=> Acetoacetyl-CoA. (S)-3-Hydroxybutanoyl-CoA + NAD+ <=> Acetoacetyl-CoA + NADH + H+ (R01975, EC 1.1.1.35). Catalysed by 3-hydroxyacyl-CoA dehydrogenase / enoyl-CoA hydratase / 3-hydroxybutyryl-CoA epimerase: fadJ; 3-hydroxyacyl-CoA dehydrogenase / enoyl-CoA hydratase / 3-hydroxybutyryl-CoA epimerase / enoyl-CoA isomerase: fadB.
(28) Acetoacetyl-CoA <=> Acetyl-CoA. 2 Acetyl-CoA <=> CoA + Acetoacetyl-CoA (R00238, EC 2.3.1.16, 2.3.1.9). Catalysed by acetyl-CoA C-acetyltransferase: ECNIH2_18605; acetyl-CoA acyltransferase: fadA, fadI.

[Further reactions]
* Hexadecanoic acid <=> Palmitoyl-CoA. ATP + Hexadecanoic acid + CoA <=> AMP + Palmitoyl-CoA + Diphosphate (R01280, EC 6.2.1.3). Catalysed by long-chain-fatty-acid---CoA ligase: ECNIH2_13205.
* (S)-3-Hydroxybutanoyl-CoA <=> (R)-3-Hydroxybutanoyl-CoA (R03276, EC 5.1.2.3). Catalysed by 3-hydroxyacyl-CoA dehydrogenase / enoyl-CoA hydratase / 3-hydroxybutyryl-CoA epimerase: fadJ; 3-hydroxyacyl-CoA dehydrogenase / enoyl-CoA hydratase / 3-hydroxybutyryl-CoA epimerase / enoyl-CoA isomerase: fadB.
* Acyl-carrier protein + Long-chain fatty acid <=> Long-chain acyl-[acyl-carrier protein]. ATP + Long-chain fatty acid + Acyl-carrier protein <=> AMP + Diphosphate + Long-chain acyl-[acyl-carrier protein] (R01406, EC 6.2.1.20). Catalysed by acyl-[acyl-carrier-protein]-phospholipid O-acyltransferase / long-chain-fatty-acid--[acyl-carrier-protein] ligase: ECNIH2_18500.
* cis,cis-3,6-Dodecadienoyl-CoA <=> trans,cis-Lauro-2,6-dienoyl-CoA (R04756, EC 5.3.3.8). Catalysed by 3-hydroxyacyl-CoA dehydrogenase / enoyl-CoA hydratase / 3-hydroxybutyryl-CoA epimerase / enoyl-CoA isomerase: fadB.
* Primary alcohol <=> Aldehyde. Primary alcohol + NAD+ <=> Aldehyde + NADH + H+ (R00623, EC 1.1.1.1). Catalysed by alcohol dehydrogenase: ECNIH2_23115; S-(hydroxymethyl)glutathione dehydrogenase / alcohol dehydrogenase: ECNIH2_11185, ECNIH2_24470; acetaldehyde dehydrogenase / alcohol dehydrogenase: ECNIH2_12725; alcohol dehydrogenase, propanol-preferring: adhP (ECNIH2_11835).
* Oxidized rubredoxin => Reduced rubredoxin. 2 Reduced rubredoxin + NAD+ + H+ <=> 2 Oxidized rubredoxin + NADH (R02000, EC 1.18.1.3). Catalysed by 3-phenylpropionate/trans-cinnamate dioxygenase ferredoxin reductase component: ECNIH2_18990.

[Modules complete in this genome]
* beta-Oxidation, acyl-CoA synthesis (M00086)
* beta-Oxidation (M00087)
